panAcinetobacter_johnsonii (opencobra/cobratoolbox): Vitamin B12 metabolism
Organism: an organism or community that the file does not name
13 reactions and 8 genes.

1. Cobinamide adenyltransferase (CBIAT), EC 2.5.1.17
   ATP + Cobinamide + H+ ⇌ Adenosyl cobinamide + triphosphate(5-)  (cytosol)
   Genes: unknown gene

2. Adenosyl cobinamide kinase (ADOCBIK), EC 2.7.1.156
   Adenosyl cobinamide + ATP → Adenosyl cobinamide phosphate + ADP + H+  (cytosol)
   Genes: g.2448.peg.415

3. Adenosyl cobinamide phosphate guanyltransferase (ACBIPGT), EC 2.7.7.62
   Adenosyl cobinamide phosphate + GTP + H+ → Adenosine-GDP-cobinamide + Diphosphate  (cytosol)
   Genes: 575586.4.peg.1370

4. Adenosylcobalamin 5-phosphate synthase (ADOCBLS), EC 2.7.8.26
   Adenosine-GDP-cobinamide + N1-(alpha-D-ribosyl)-5,6-dimethylbenzimidazole → Adenosylcobalamin + GMP + H+  (cytosol)
   Genes: 575586.4.peg.1373

5. Adenosyl cobinamide kinase (GTP) (ADOCBIK2)
   Adenosyl cobinamide + GTP → Adenosyl cobinamide phosphate + GDP + H+  (cytosol)
   Genes: g.2448.peg.415

6. Oxygen Independent coproporphyrinogen-III oxidase (CPPPGO2), EC 1.3.98.3, 1.3.99.22
   2 S-Adenosyl-L-methionine + Coproporphyrinogen III → 2 CO2 + 2 5-Deoxyadenosine + 2 L-methionine + Protoporphyrinogen IX  (cytosol)
   Genes: g.2448.peg.1591

7. cob(II)yrinic acid a,c-diamide reductase (CYRDAR)
   2 Cob(II)yrinate a,c diamide + NADH → 2 Cob(I)yrinate a,c diamide + H+ + NAD+  (cytosol)
   Genes: 575586.4.peg.3213

8. cob(I)yrinic acid a,c-diamide adenosyltransferase (CYRDAAT), EC 2.5.1.17
   ATP + Cob(I)yrinate a,c diamide + H+ → Adenosyl cobyrinate diamide + triphosphate(5-)  (cytosol)
   Genes: 575586.4.peg.3213

9. alpha-ribazole 5-phosphate phosphatase (RZ5PP), EC 3.1.3.73
   N1-(5-Phospho-alpha-D-ribosyl)-5,6-dimethylbenzimidazole + H2O → phosphate + N1-(alpha-D-ribosyl)-5,6-dimethylbenzimidazole  (cytosol)
   Genes: g.2448.peg.305

10. sirohydrochlorin ferrochelatase (SHCHF), EC 4.99.1.4
   Fe2+ + sirohydrochlorin → 3 H+ + Siroheme  (cytosol)
   Genes: g.2448.peg.82

11. S adenosyl L methionine uroporphyrinogen III C methyltransferase (UPP3MT3)
   S-Adenosyl-L-methionine + Uroporphyrinogen III ⇌ S-Adenosyl-L-homocysteine + H+ + Precorrin 1  (cytosol)
   Genes: g.2448.peg.82

12. S adenosyl L methionine precorrin 1 C methyltransferase (P1CM)
   S-Adenosyl-L-methionine + Precorrin 1 ⇌ S-Adenosyl-L-homocysteine + dihydrosirohydrochlorin  (cytosol)
   Genes: g.2448.peg.82

13. sirohydrochlorin cobaltochelatase (SHCHCC), EC 4.99.1.3
   Co2+ + dihydrosirohydrochlorin → cobalt-precorrin 2 + 3 H+  (cytosol)
   Genes: 575586.4.peg.1031